SRR9206120.asm1 (Gibbons-Lab/2021_microbiome_course_data): Stickland Reaction
Organism: an organism or community that the file does not name
3 reactions and 2 genes.
The model file names no subsystems; reactions are grouped by the subsystem or pathway that their identifiers have in BiGG, VMH, KEGG or MetaCyc, so a group may be only a fragment of its pathway.

1. Branched-chain-amino-acid transaminase (ILETA2)
   (S)-3-Methyl-2-oxopentanoate + L-Glutamate <=> 2-Oxoglutarate + L-Isoleucine  (cytosol)
   Genes: k141_95_5

2. OIVD2E
   (S)-3-Methyl-2-oxopentanoate + CoA + 4 H+ + NAD+ => CO2 + 2-methylbutanoyl-CoA + NADH  (cytosol)

3. VOR2bE
   3-Methyl-2-oxobutanoate + CoA + Oxidized ferredoxin => CO2 + Reduced ferredoxin + H+ + Isobutyryl-CoA  (cytosol)
   Genes: k141_14_49